# Fructose and mannose metabolism - Roseovarius sp. THAF27
KEGG pathway roh00051
Organism: Roseovarius sp. THAF27 (Prokaryotes > Bacteria > Alphaproteobacteria > Roseovarius)
The steps and any description are KEGG's general ones. This genome's genes are matched to them by orthology.
Class: Metabolism > Carbohydrate metabolism

## GDP-Man biosynthesis, Fru-6P => GDP-Man (module M01000, complete in this genome)
Step 1: D-Fructose 6-phosphate <=> D-Mannose 6-phosphate. D-Mannose 6-phosphate <=> D-Fructose 6-phosphate (R00772, EC 5.3.1.8). Catalysed by mannose-1-phosphate guanylyltransferase / mannose-6-phosphate isomerase: algA1 (FIU89_01390), algA2 (FIU89_21855).
Step 2: D-Mannose 6-phosphate <=> D-Mannose 1-phosphate (R01818, EC 5.4.2.8). Catalysed by phosphomannomutase: glmM2 (FIU89_21910); phosphomannomutase / phosphoglucomutase: algC (FIU89_01735).
Step 3: D-Mannose 1-phosphate => GDP-mannose. GTP + D-Mannose 1-phosphate <=> Diphosphate + GDP-mannose (R00885, EC 2.7.7.13). Catalysed by mannose-1-phosphate guanylyltransferase / mannose-6-phosphate isomerase: algA1, algA2.

## GDP-L-Fuc biosynthesis, GDP-Man => GDP-L-Fuc (module M01016, complete in this genome)
Step 1: GDP-mannose => GDP-4-dehydro-6-deoxy-D-mannose. GDP-mannose <=> GDP-4-dehydro-6-deoxy-D-mannose + H2O (R00888, EC 4.2.1.47). Catalysed by GDPmannose 4,6-dehydratase: gmd1 (FIU89_02665), gmd2 (FIU89_21825).
Step 2: GDP-4-dehydro-6-deoxy-D-mannose => GDP-L-fucose. GDP-L-fucose + NADP+ <=> GDP-4-dehydro-6-deoxy-D-mannose + NADPH + H+ (R05692, EC 1.1.1.271). Catalysed by GDP-L-fucose synthase: fcl (FIU89_02670).

## Further reactions
* D-Fructose 1,6-bisphosphate => D-Fructose 6-phosphate. D-Fructose 1,6-bisphosphate + H2O <=> D-Fructose 6-phosphate + Orthophosphate (R00762, EC 3.1.3.11). Catalysed by fructose-1,6-bisphosphatase II / sedoheptulose-1,7-bisphosphatase: glpX (FIU89_14645).
* D-Fructose 1,6-bisphosphate <=> D-Glyceraldehyde 3-phosphate. D-Fructose 1,6-bisphosphate <=> Glycerone phosphate + D-Glyceraldehyde 3-phosphate (R01068, EC 4.1.2.13). Catalysed by fructose-bisphosphate aldolase, class I: fda (FIU89_12800).
* D-Glyceraldehyde 3-phosphate <=> Glycerone phosphate (R01015, EC 5.3.1.1). Catalysed by triosephosphate isomerase (TIM): tpiA (FIU89_08325).
* D-Fructose 1-phosphate <=> Glycerone phosphate + D-Glyceraldehyde (R02568, EC 4.1.2.13). Catalysed by fructose-bisphosphate aldolase, class I: fda.
* D-Mannose => D-Mannose 6-phosphate. Protein N(pi)-phospho-L-histidine + D-Mannose <=> Protein histidine + D-Mannose 6-phosphate (R02630, EC 2.7.1.191). Catalysed by mannose PTS system EIIA component: manX (FIU89_16700).
* 2-(alpha-D-Mannosyl)-3-phosphoglycerate => 2-O-(alpha-D-Mannosyl)-D-glycerate. 2-(alpha-D-Mannosyl)-3-phosphoglycerate + H2O <=> 2-O-(alpha-D-Mannosyl)-D-glycerate + Orthophosphate (R05790, EC 3.1.3.70). Catalysed by mannosyl-3-phosphoglycerate phosphatase: yedP (FIU89_11555).

## Modules complete in this genome
* GDP-L-Fuc biosynthesis, GDP-Man => GDP-L-Fuc (M01016)
* GDP-Man biosynthesis, Fru-6P => GDP-Man (M01000)
